Arginine and proline metabolism in Escherichia coli MA6
Subsystem of AGORA2 Escherichia coli MA6, a genome-scale metabolic model of Escherichia coli MA6, version 2.01. It holds 45 reactions and 73 genes.

1. 1-Pyrroline-4-hydroxy-2-carboxylate aminohydrolase (decyclizing), EC 3.5.4.22
   1-Pyrroline-4-hydroxy-2-carboxylate + H2O + H+ ⇌ 2,5-Dioxopentanoate + Ammonium  (cytosol)
   Genes: BE28_RS21245

2. 5-deoxyadenosine nuclosidase
   5-Deoxyadenosine + H2O → 5-deoxyribose + Adenine  (cytosol)

3. Trans-aconitate methyltransferase, EC 2.1.1.144
   trans-Aconitate + S-Adenosyl-L-methionine → E-3-carboxy-2-pentenedioate 6-methyl ester + S-Adenosyl-L-homocysteine  (cytosol)
   Genes: BE28_RS14125 or WP_001286573.1

4. S-Adenosyl-L-methionine:[myelin-basic-protein]-arginine N-omega methyltransferase
   S-Adenosyl-L-methionine + [Myeline basic protein] L-arginine ⇌ S-Adenosyl-L-homocysteine + H+ + [Myeline basic protein] N(omega)-methyl-L-arginine  (cytosol)
   Genes: WP_000096047.1

5. acetylornithine transaminase, EC 2.6.1.11
   N(2)-acetyl-L-ornithine + 2-Oxoglutarate ⇌ 2-acetamido-5-oxopentanoate + L-glutamate  (cytosol)
   Genes: 1005557.3.5208_7.peg

6. glutamate 5-kinase, EC 2.7.2.11
   ATP + L-glutamate → ADP + L-Glutamate 5-phosphate  (cytosol)
   Genes: 1005557.3.656.peg

7. Glutamate-5-semialdehyde dehydrogenase, reversible, EC 1.2.1.41
   L-Glutamate 5-phosphate + H+ + NADPH ⇌ L-Glutamate 5-semialdehyde + NADP+ + phosphate  (cytosol)
   Genes: BE28_RS22305

8. ornithine transacetylase, EC 2.3.1.35
   N(2)-acetyl-L-ornithine + L-glutamate ⇌ N-acetyl-L-glutamate(2-) + Ornithine  (cytosol)
   Genes: 1005557.3.5207.peg

9. acetylglutamate kinase, EC 2.7.2.8
   N-acetyl-L-glutamate(2-) + ATP → N-acetyl-L-gamma-glutamyl phosphate(3-) + ADP  (cytosol)
   Genes: (BE28_RS01110 or WP_001295507.1) or (BE28_RS01110 or WP_001295507.1)

10. L-Arginine:glycine amidinotransferase
   4-Aminobutanoate + L-arginine ⇌ 4-Guanidinobutanoate + Ornithine  (cytosol)
   Genes: BE28_RS23550 or BE28_RS08645 or BE28_RS19065 or BE28_RS01170

11. 4-Guanidinobutanoate amidinohydrolase
   4-Guanidinobutanoate + H2O ⇌ 4-Aminobutanoate + Urea  (cytosol)
   Genes: WP_001301830.1 or BE28_RS21630

12. urease, EC 3.5.1.5
   H2O + 2 H+ + Urea → CO2 + 2 Ammonium  (cytosol)
   Genes: (BE28_RS17440 and BE28_RS17435 and BE28_RS0126320) or ((BE28_RS17425 or WP_001142971.1) and BE28_RS17445 and (BE28_RS17420 or WP_001021389.1) and (WP_000966485.1 or BE28_RS17430))

13. Adenosylmethionine Decarboxylase, EC 4.1.1.50
   S-Adenosyl-L-methionine + H+ → S-Adenosylmethioninamine + CO2  (cytosol)
   Genes: BE28_RS23015

14. allophanate hydrolase, EC 3.5.1.54
   Allophanate + H2O + 3 H+ → 2 CO2 + 2 Ammonium  (cytosol)
   Genes: BE28_RS19890 and BE28_RS19895

15. amidase, EC 3.5.1.4
   4-Guanidinobutanamide + H2O → 4-Guanidinobutanoate + Ammonium  (cytosol)
   Genes: BE28_RS22420

16. amidase, EC 3.5.1.4
   H2O + 2-Phenylacetamide → Ammonium + phenylacetate  (cytosol)
   Genes: BE28_RS22420

17. amidase, EC 3.5.1.4
   Acetamide + H2O → Acetate + Ammonium  (cytosol)
   Genes: BE28_RS22420

18. amidase, EC 3.5.1.4
   Acrylamide + H2O → acrylate + Ammonium  (cytosol)
   Genes: BE28_RS22420

19. arginine decarboxylase, EC 4.1.1.19
   L-arginine + H+ → agmatinium(2+) + CO2  (cytosol)
   Genes: BE28_RS00240 or BE28_RS06280 or (WP_001295380.1 or WP_000978640.1)

20. agmatinase, EC 3.5.3.11
   agmatinium(2+) + H2O → Putrescine + Urea  (cytosol)
   Genes: BE28_RS06290 or WP_000105566.1

21. Spermidine:putrescine 4-aminobutyltransferase
   Putrescine + Spermidine ⇌ trimethylenediaminium + Homospermidine  (cytosol)
   Genes: WP_001301705.1 or BE28_RS01210

22. Putrescine:putrescine 4-aminobutyltransferase (ammonia-forming)
   2 Putrescine ⇌ Homospermidine + Ammonium  (cytosol)
   Genes: BE28_RS01210 or WP_001301705.1

23. Putrescine Transaminase, EC 2.6.1.29
   2-Oxoglutarate + Putrescine → 4-Aminobutanal + L-glutamate  (cytosol)
   Genes: WP_001303670.1 or BE28_RS05630

24. Arginine racemase
   L-arginine ⇌ D-arginine  (cytosol)
   Genes: BE28_RS01685 or BE28_RS09165

25. Arginine succinyltransferase, EC 2.3.1.109
   L-arginine + Succinyl-CoA → CoA + H+ + N2-Succinyl-L-arginine  (cytosol)
   Genes: WP_000989419.1 or BE28_RS12770

26. Succinylarginine dihydrolase, EC 2.6.1.69
   2 H2O + 2 H+ + N2-Succinyl-L-arginine → CO2 + 2 Ammonium + N2-Succinyl-L-ornithine  (cytosol)
   Genes: WP_000995025.1 or BE28_RS12780

27. Succinylornithine transaminase, EC 2.6.1.81
   2-Oxoglutarate + N2-Succinyl-L-ornithine → L-glutamate + N2-Succinyl-L-glutamate 5-semialdehyde  (cytosol)
   Genes: BE28_RS12765

28. Succinylglutamic semialdehyde dehydrogenase, EC 1.2.1.71
   H2O + NAD+ + N2-Succinyl-L-glutamate 5-semialdehyde → 2 H+ + NADH + N2-Succinyl-L-glutamate  (cytosol)
   Genes: BE28_RS12775

29. Succinylglutamate desuccinylase, EC 3.5.1.96
   H2O + N2-Succinyl-L-glutamate → L-glutamate + Succinate  (cytosol)
   Genes: (WP_000368529.1 or BE28_RS12785) or (BE28_RS12785 or WP_000368529.1)

30. Carbamate kinase
   ATP + CO2 + Ammonium → ADP + Carbamoyl phosphate + 2 H+  (cytosol)
   Genes: WP_000038002.1 or WP_000661633.1 or WP_000855395.1 or BE28_RS21715 or BE28_RS20685

31. N-acetylornithine carbamoyltransferase, EC 2.1.3.9
   N(2)-acetyl-L-ornithine + Carbamoyl phosphate → N-Acetyl-L-citrulline + phosphate  (cytosol)
   Genes: WP_000087269.1 or BE28_RS06300 or BE28_RS08640 or WP_000098609.1

32. Creatinine iminohydrolase
   creatinine + H2O + H+ ⇌ N-Methylhydantoin + Ammonium  (cytosol)
   Genes: BE28_RS15095 or WP_001176295.1

33. L-Erythro-4-Hydroxyglutamate:2-Oxoglutarate Aminotransferase, EC 2.6.1.1
   2-Oxoglutarate + erythro-4-hydroxy-L-glutamate(1-) → 4-hydroxy-2-oxoglutarate(2-) + L-glutamate  (cytosol)
   Genes: BE28_RS18455

34. 2-dehydro-3-deoxy-phosphogluconate aldolase, EC 4.1.2.14
   4-hydroxy-2-oxoglutarate(2-) ⇌ glyoxylate + Pyruvate  (cytosol)
   Genes: (BE28_RS12255 and BE28_RS12255) or BE28_RS12255

35. gamma-glutamyl-gamma aminobutyric acid dehydrogenase, EC 1.2.1.-
   gamma-glutamyl-gamma-butyraldehyde + H2O + NADP+ ⇌ gamma-glutamyl-gamma aminobutyric acid + 2 H+ + NADPH  (cytosol)
   Genes: BE28_RS14955 or (WP_000799956.1 or BE28_RS04050)

36. Gamma-glutamyl-gamma aminobutyric acid dehydrogenase, NAD, EC 1.2.1.-
   gamma-glutamyl-gamma-butyraldehyde + H2O + NAD+ ⇌ gamma-glutamyl-gamma aminobutyric acid + 2 H+ + NADH  (cytosol)
   Genes: BE28_RS14955 or (BE28_RS04050 or WP_000799956.1)

37. methylthioadenosine nucleosidase, EC 3.2.2.16
   5-Methylthioadenosine + H2O → 5-Methylthio-D-ribose + Adenine  (cytosol)
   Genes: BE28_RS22820 and BE28_RS22820

38. L-ProlineNADP+ 5-oxidoreductase, EC 1.5.1.2
   NADP+ + L-proline ⇌ 1-Pyrroline-5-carboxylate + 2 H+ + NADPH  (cytosol)
   Genes: BE28_RS21400 or WP_001301911.1

39. L-ProlineNAD+ 5-Oxidoreductase, EC 1.5.1.2, 1.5.99.8
   NAD+ + L-proline → 1-Pyrroline-5-carboxylate + 2 H+ + NADH  (cytosol)
   Genes: BE28_RS21400 or WP_001301911.1

40. Proline Dehydrogenase, EC 1.5.-.-, 1.5.99.8
   FAD + L-proline → 1-Pyrroline-5-carboxylate + FADH2 + H+  (cytosol)
   Genes: BE28_RS17705

41. Proline dehydrogenase (trans-4-Hydroxy-L-proline), EC 1.5.99.8
   trans-4-hydroxy-L-proline + FAD ⇌ L-1-Pyrroline-3-hydroxy-5-carboxylate + FADH2 + H+  (cytosol)
   Genes: BE28_RS17705

42. Glutathionylspermidine amidase, EC 3.5.1.78
   Glutathionylspermidine + H2O → Reduced glutathione + Spermidine  (cytosol)
   Genes: BE28_RS06035

43. Glutathionylspermidine synthetase, EC 6.3.1.8
   ATP + Reduced glutathione + Spermidine → ADP + Glutathionylspermidine + H+ + phosphate  (cytosol)
   Genes: BE28_RS06035

44. Spermidine acetyltransferase, EC 2.3.1.57
   Acetyl-CoA + Spermidine → N(1)-acetylspermidinium(2+) + CoA + H+  (cytosol)
   Genes: WP_001138581.1 or BE28_RS13575

45. Spermidine acetyltransferase (N8), EC 2.3.1.57, 2.6.1.29
   Acetyl-CoA + Spermidine → CoA + H+ + N(8)-acetylspermidinium(2+)  (cytosol)
   Genes: BE28_RS13575 or WP_001138581.1